A KEGG organism pathway
Organism: Vibrio splendidus (Prokaryotes > Bacteria > other Gammaproteobacteria > Vibrio) (part 3 of 3)
Projected from a reference pathway through KEGG orthologs, so not all of it need apply to this organism.

Further reactions
Links Triacylglycerol and 1,2-Diacyl-sn-glycerol. Triacylglycerol + H2O <=> 1,2-Diacyl-sn-glycerol + Fatty acid (R02250, EC 3.1.1.3). Catalysed by triacylglycerol lipase: LTQ54_23405.
CDP-diacylglycerol <=> Phosphatidylserine. CDP-diacylglycerol + L-Serine <=> CMP + Phosphatidylserine (R01800, EC 2.7.8.8). Catalysed by CDP-diacylglycerol---serine O-phosphatidyltransferase: pssA (LTQ54_09545).
Phosphatidylserine <=> Phosphatidylethanolamine. Phosphatidylserine <=> Phosphatidylethanolamine + CO2 (R02055, EC 4.1.1.65). Catalysed by phosphatidylserine decarboxylase: asd (LTQ54_07505).
Phosphatidate <=> CDP-diacylglycerol. CTP + Phosphatidate <=> Diphosphate + CDP-diacylglycerol (R01799, EC 2.7.7.41). Catalysed by phosphatidate cytidylyltransferase: LTQ54_12565.
Phosphatidate <=> 1-Acyl-sn-glycerol 3-phosphate. Phosphatidate + CoA <=> 1-Acyl-sn-glycerol 3-phosphate + Acyl-CoA (R02241, EC 2.3.1.51). Catalysed by 1-acyl-sn-glycerol-3-phosphate acyltransferase: LTQ54_05605, LTQ54_10685.
1,2-Diacyl-sn-glycerol <=> Phosphatidate. ATP + 1,2-Diacyl-sn-glycerol <=> ADP + Phosphatidate (R02240, EC 2.7.1.107). Catalysed by diacylglycerol kinase (ATP): LTQ54_07900, LTQ54_09390.
Phosphatidylcholine <=> (9Z,12Z,15Z)-Octadecatrienoic acid. Phosphatidylcholine + H2O <=> 1-Acyl-sn-glycero-3-phosphocholine + (9Z,12Z,15Z)-Octadecatrienoic acid (R07859, EC 3.1.1.4). Catalysed by phospholipase A1/A2: LTQ54_19635.
Phosphatidylcholine <=> (9Z,12Z,15Z)-Octadecatrienoic acid. Phosphatidylcholine + H2O <=> 2-Acyl-sn-glycero-3-phosphocholine + (9Z,12Z,15Z)-Octadecatrienoic acid (R07860, EC 3.1.1.32). Catalysed by phospholipase A1/A2: LTQ54_19635.
ADP <=> ATP. ATP + NDP <=> ADP + Nucleoside triphosphate (R00331, EC 2.7.4.6). Catalysed by nucleoside-diphosphate kinase: ndk (LTQ54_05765).
L-Glutamate 5-semialdehyde <=> L-Glutamyl 5-phosphate. L-Glutamate 5-semialdehyde + Orthophosphate + NADP+ <=> L-Glutamyl 5-phosphate + NADPH + H+ (R03313, EC 1.2.1.41). Catalysed by glutamate-5-semialdehyde dehydrogenase: LTQ54_12235.
N-Acetyl-L-glutamate 5-semialdehyde <=> N-Acetyl-L-glutamate 5-phosphate. N-Acetyl-L-glutamate 5-semialdehyde + Orthophosphate + NADP+ <=> N-Acetyl-L-glutamate 5-phosphate + NADPH + H+ (R03443, EC 1.2.1.38). Catalysed by N-acetyl-gamma-glutamyl-phosphate reductase: argC (LTQ54_09985).
sn-Glycerol 3-phosphate <=> Glycerone phosphate. sn-Glycerol 3-phosphate + NAD+ <=> Glycerone phosphate + NADH + H+ (R00842, EC 1.1.1.94). Catalysed by glycerol-3-phosphate dehydrogenase (NAD(P)+): gpsA (LTQ54_07775).
sn-Glycerol 3-phosphate <=> Glycerone phosphate. sn-Glycerol 3-phosphate + NADP+ <=> Glycerone phosphate + NADPH + H+ (R00844, EC 1.1.1.94). Catalysed by glycerol-3-phosphate dehydrogenase (NAD(P)+): gpsA.
sn-Glycerol 3-phosphate <=> Glycerone phosphate. sn-Glycerol 3-phosphate + FAD <=> Glycerone phosphate + FADH2 (R00848, EC 1.1.5.3). Catalysed by glycerol-3-phosphate dehydrogenase: glpD (LTQ54_23865).
sn-Glycerol 3-phosphate <=> 1-Acyl-sn-glycerol 3-phosphate. sn-Glycerol 3-phosphate + Acyl-CoA <=> 1-Acyl-sn-glycerol 3-phosphate + CoA (R00851, EC 2.3.1.15). Catalysed by glycerol-3-phosphate O-acyltransferase: plsB (LTQ54_09385).
sn-Glycerol 3-phosphate <=> 1-Acyl-sn-glycerol 3-phosphate. Acyl phosphate + sn-Glycerol 3-phosphate <=> 1-Acyl-sn-glycerol 3-phosphate + Orthophosphate (R12241, EC 2.3.1.275). Catalysed by acyl phosphate:glycerol-3-phosphate acyltransferase: plsY (LTQ54_06695).
D-Ribulose 5-phosphate <=> D-Xylulose 5-phosphate (R01529, EC 5.1.3.1). Catalysed by ribulose-phosphate 3-epimerase: rpe (LTQ54_10085).
2-Polyprenyl-6-methoxyphenol <=> 2-Polyprenyl-6-methoxy-1,4-benzoquinone. 2-Polyprenyl-6-methoxyphenol + Oxygen <=> 2-Polyprenyl-6-methoxy-1,4-benzoquinone + H2O (R08773, EC 1.14.13.-). Catalysed by 2-octaprenyl-6-methoxyphenol hydroxylase: ubiH.
2-Polyprenyl-6-methoxy-1,4-benzoquinone <=> 2-Polyprenyl-3-methyl-6-methoxy-1,4-benzoquinone. 2-Polyprenyl-6-methoxy-1,4-benzoquinone + S-Adenosyl-L-methionine <=> 2-Polyprenyl-3-methyl-6-methoxy-1,4-benzoquinone + S-Adenosyl-L-homocysteine (R08774). Catalysed by demethylmenaquinone methyltransferase / 2-methoxy-6-polyprenyl-1,4-benzoquinol methylase: ubiE.
2-Polyprenyl-3-methyl-6-methoxy-1,4-benzoquinone <=> 2-Polyprenyl-3-methyl-5-hydroxy-6-methoxy-1,4-benzoquinone. 2-Polyprenyl-3-methyl-6-methoxy-1,4-benzoquinone + Reduced acceptor + Oxygen <=> 2-Polyprenyl-3-methyl-5-hydroxy-6-methoxy-1,4-benzoquinone + Acceptor + H2O (R08775, EC 1.14.13.-). Catalysed by 3-demethoxyubiquinol 3-hydroxylase: LTQ54_05160.
D-Fructose 6-phosphate <=> D-Fructose 1,6-bisphosphate. ATP + D-Fructose 6-phosphate <=> ADP + D-Fructose 1,6-bisphosphate (R00756, EC 2.7.1.11). Catalysed by 6-phosphofructokinase 1: pfkA (LTQ54_09865).
D-Fructose 1,6-bisphosphate <=> Glycerone phosphate + D-Glyceraldehyde 3-phosphate (R01068, EC 4.1.2.13). Catalysed by fructose-bisphosphate aldolase, class II: fbaA (LTQ54_11050).
D-Glyceraldehyde 3-phosphate <=> Glycerone phosphate (R01015, EC 5.3.1.1). Catalysed by triosephosphate isomerase (TIM): tpiA (LTQ54_09870).
D-Glyceraldehyde 3-phosphate <=> 3-Phospho-D-glyceroyl phosphate. D-Glyceraldehyde 3-phosphate + Orthophosphate + NAD+ <=> 3-Phospho-D-glyceroyl phosphate + NADH + H+ (R01061, EC 1.2.1.12). Catalysed by glyceraldehyde 3-phosphate dehydrogenase (phosphorylating): gap (LTQ54_13425), LTQ54_22780.
D-Glyceraldehyde 3-phosphate + D-Fructose 6-phosphate <=> D-Erythrose 4-phosphate + D-Xylulose 5-phosphate. D-Fructose 6-phosphate + D-Glyceraldehyde 3-phosphate <=> D-Erythrose 4-phosphate + D-Xylulose 5-phosphate (R01067, EC 2.2.1.1). Catalysed by transketolase: tkt (LTQ54_11035), tkt (LTQ54_19470).
D-Glyceraldehyde 3-phosphate + Sedoheptulose 7-phosphate <=> D-Xylulose 5-phosphate + D-Ribose 5-phosphate. Sedoheptulose 7-phosphate + D-Glyceraldehyde 3-phosphate <=> D-Ribose 5-phosphate + D-Xylulose 5-phosphate (R01641, EC 2.2.1.1). Catalysed by transketolase: tkt.
D-Ribose 5-phosphate <=> 5-Phospho-alpha-D-ribose 1-diphosphate. ATP + D-Ribose 5-phosphate <=> AMP + 5-Phospho-alpha-D-ribose 1-diphosphate (R01049, EC 2.7.6.1). Catalysed by ribose-phosphate pyrophosphokinase: LTQ54_05045.
D-Ribose 5-phosphate <=> D-Ribulose 5-phosphate (R01056, EC 5.3.1.6). Catalysed by ribose 5-phosphate isomerase A: rpiA (LTQ54_11080).
D-Glyceraldehyde 3-phosphate + Sedoheptulose 7-phosphate <=> D-Erythrose 4-phosphate + D-Fructose 6-phosphate. Sedoheptulose 7-phosphate + D-Glyceraldehyde 3-phosphate <=> D-Erythrose 4-phosphate + D-Fructose 6-phosphate (R08575, EC 2.2.1.2). Catalysed by transaldolase: tal (LTQ54_19475).
D-Fructose 6-phosphate <=> D-Fructose 1,6-bisphosphate. D-Fructose 1,6-bisphosphate + H2O <=> D-Fructose 6-phosphate + Orthophosphate (R00762, EC 3.1.3.11). Catalysed by fructose-1,6-bisphosphatase II: glpX (LTQ54_09895); fructose-1,6-bisphosphatase I: fbp (LTQ54_10550).
L-2-Aminoadipate <=> 2-Oxoadipate. L-2-Aminoadipate + 2-Oxoglutarate <=> 2-Oxoadipate + L-Glutamate (R01939, EC 2.6.1.39). Catalysed by 2-aminoadipate transaminase: LTQ54_17435.
2-Oxoadipate <=> Glutaryl-CoA. 2-Oxoadipate + CoA + NAD+ <=> Glutaryl-CoA + CO2 + NADH + H+ (R01933, EC 1.2.1.-). Catalysed by dihydrolipoyl dehydrogenase: LTQ54_10015, lpdA; 2-oxoglutarate dehydrogenase E2 component (dihydrolipoamide succinyltransferase): odhB.
Indole <=> L-Tryptophan. L-Serine + Indole <=> L-Tryptophan + H2O (R00674, EC 4.2.1.20). Catalysed by tryptophan synthase alpha chain: trpA; tryptophan synthase beta chain: trpB.
L-Arginine <=> L-Citrulline. L-Arginine + H2O <=> L-Citrulline + Ammonia (R00552, EC 3.5.3.6). Catalysed by arginine deiminase: arcA (LTQ54_09810), arcA (LTQ54_10710).
L-Arginine <=> Agmatine. L-Arginine <=> Agmatine + CO2 (R00566, EC 4.1.1.19). Catalysed by arginine decarboxylase: speA (LTQ54_15565).
Agmatine <=> Putrescine. Agmatine + H2O <=> Putrescine + Urea (R01157, EC 3.5.3.11). Catalysed by agmatinase: speB (LTQ54_15570).
Prephenate <=> 3-(4-Hydroxyphenyl)pyruvate. Prephenate + NAD+ <=> 3-(4-Hydroxyphenyl)pyruvate + CO2 + NADH + H+ (R01728, EC 1.3.1.12). Catalysed by chorismate mutase / prephenate dehydrogenase: tyrA.
Demethylphosphinothricin <=> N-Acetyldemethylphosphinothricin. Demethylphosphinothricin + Acetyl-CoA <=> N-Acetyldemethylphosphinothricin + CoA (R08871, EC 2.3.1.183). Catalysed by phosphinothricin acetyltransferase: LTQ54_15840.
N-Acetylphosphinothricin <=> L-Phosphinothricin. Acetyl-CoA + L-Phosphinothricin <=> CoA + N-Acetylphosphinothricin (R08938, EC 2.3.1.183). Catalysed by phosphinothricin acetyltransferase: LTQ54_15840.
Isocitrate <=> Oxalosuccinate. Isocitrate + NADP+ <=> Oxalosuccinate + NADPH + H+ (R01899, EC 1.1.1.42). Catalysed by isocitrate dehydrogenase: LTQ54_14125.
Oxalosuccinate <=> 2-Oxoglutarate. Oxalosuccinate <=> 2-Oxoglutarate + CO2 (R00268, EC 1.1.1.42). Catalysed by isocitrate dehydrogenase: LTQ54_14125.
(S)-Malate <=> Fumarate. (S)-Malate <=> Fumarate + H2O (R01082, EC 4.2.1.2). Catalysed by fumarate hydratase, class I: LTQ54_02370; fumarate hydratase, class II: LTQ54_09750.
D-Glucose 1-phosphate <=> alpha-D-Glucose 6-phosphate (R00959, EC 5.4.2.2). Catalysed by phosphoglucomutase: pgm (LTQ54_13035).
alpha-D-Glucose 6-phosphate <=> beta-D-Glucose 6-phosphate (R02739, EC 5.1.3.15, 5.3.1.9). Catalysed by glucose-6-phosphate 1-epimerase: LTQ54_13420; glucose-6-phosphate isomerase: pgi (LTQ54_07290).
beta-D-Glucose 6-phosphate <=> D-Glucono-1,5-lactone 6-phosphate. beta-D-Glucose 6-phosphate + NADP+ <=> D-Glucono-1,5-lactone 6-phosphate + NADPH + H+ (R02736, EC 1.1.1.363, 1.1.1.49). Catalysed by glucose-6-phosphate 1-dehydrogenase: zwf (LTQ54_15980).
D-Glucono-1,5-lactone 6-phosphate <=> 6-Phospho-D-gluconate. D-Glucono-1,5-lactone 6-phosphate + H2O <=> 6-Phospho-D-gluconate (R02035, EC 3.1.1.31). Catalysed by 6-phosphogluconolactonase: pgl (LTQ54_15985).
6-Phospho-D-gluconate <=> D-Ribulose 5-phosphate. 6-Phospho-D-gluconate + NADP+ <=> D-Ribulose 5-phosphate + CO2 + NADPH + H+ (R01528, EC 1.1.1.44). Catalysed by 6-phosphogluconate dehydrogenase: gnd (LTQ54_15990), gndA (LTQ54_22520).
6-Phospho-D-gluconate <=> D-Ribulose 5-phosphate. 6-Phospho-D-gluconate + NAD+ <=> D-Ribulose 5-phosphate + CO2 + NADH + H+ (R10221, EC 1.1.1.343). Catalysed by 6-phosphogluconate dehydrogenase: gnd, gndA.
beta-D-Glucose 6-phosphate <=> D-Glucono-1,5-lactone 6-phosphate. beta-D-Glucose 6-phosphate + NAD+ <=> D-Glucono-1,5-lactone 6-phosphate + NADH + H+ (R10907, EC 1.1.1.363). Catalysed by glucose-6-phosphate 1-dehydrogenase: zwf.
alpha-D-Glucose 6-phosphate <=> beta-D-Fructose 6-phosphate (R02740, EC 5.3.1.9). Catalysed by glucose-6-phosphate isomerase: pgi.
alpha-D-Glucose 6-phosphate <=> D-Fructose 6-phosphate (R13199, EC 5.3.1.9). Catalysed by glucose-6-phosphate isomerase: pgi.
D-Glucose 1-phosphate <=> D-Glucose 6-phosphate (R08639, EC 5.4.2.2). Catalysed by phosphoglucomutase: pgm.
D-Glucono-1,5-lactone <=> D-Gluconic acid. D-Glucono-1,5-lactone + H2O <=> D-Gluconic acid (R01519, EC 3.1.1.17). Catalysed by gluconolactonase: LTQ54_03850.
D-Gluconic acid <=> 6-Phospho-D-gluconate. ATP + D-Gluconic acid <=> ADP + 6-Phospho-D-gluconate (R01737, EC 2.7.1.12). Catalysed by gluconokinase: LTQ54_22525.
D-Glucose 6-phosphate <=> D-Fructose 6-phosphate (R00771, EC 5.3.1.9). Catalysed by glucose-6-phosphate isomerase: pgi.
1D-myo-Inositol 3-phosphate <=> myo-Inositol. 1D-myo-Inositol 3-phosphate + H2O <=> myo-Inositol + Orthophosphate (R01187, EC 3.1.3.25). Catalysed by myo-inositol-1(or 4)-monophosphatase: suhB (LTQ54_05820).
Starch <=> D-Glucose 1-phosphate. Starch + Orthophosphate <=> Amylose + D-Glucose 1-phosphate (R02111, EC 2.4.1.1). Catalysed by glycogen phosphorylase: LTQ54_23495; 4-alpha-glucanotransferase: malQ (LTQ54_23490); pullulanase: pulA (LTQ54_23620).
Starch <=> Maltose + Dextrin. Starch <=> Dextrin + Maltose (R02112, EC 3.2.1.1). Catalysed by alpha-amylase: LTQ54_08855, LTQ54_18795, LTQ54_19145.
Maltodextrin <=> Maltose. Maltodextrin + H2O <=> Maltose (R11262, EC 3.2.1.1). Catalysed by alpha-amylase: LTQ54_08855, LTQ54_18795, LTQ54_19145.
L-Homoserine <=> O-Succinyl-L-homoserine. Succinyl-CoA + L-Homoserine <=> CoA + O-Succinyl-L-homoserine (R01777, EC 2.3.1.46). Catalysed by homoserine O-succinyltransferase/O-acetyltransferase: metA (LTQ54_01490).
O-Succinyl-L-homoserine <=> Succinate + L-Cystathionine. O-Succinyl-L-homoserine + L-Cysteine <=> L-Cystathionine + Succinate (R03260, EC 2.5.1.48). Catalysed by cystathionine gamma-synthase: LTQ54_09955.
Succinate <=> Succinyl-CoA. ATP + Succinate + CoA <=> ADP + Orthophosphate + Succinyl-CoA (R00405, EC 6.2.1.5). Catalysed by succinyl-CoA synthetase alpha subunit: sucD (LTQ54_13090); succinyl-CoA synthetase beta subunit: sucC (LTQ54_13085).
Succinate <=> Fumarate. Quinone + Succinate <=> Hydroquinone + Fumarate (R02164, EC 1.3.5.1). Catalysed by succinate dehydrogenase flavoprotein subunit: sdhA (LTQ54_13065); succinate dehydrogenase iron-sulfur subunit: LTQ54_13070; succinate dehydrogenase cytochrome b subunit: sdhC (LTQ54_13055); succinate dehydrogenase membrane anchor subunit: sdhD (LTQ54_13060); succinate dehydrogenase flavoprotein subunit: frdA (LTQ54_07530); succinate dehydrogenase iron-sulfur subunit: LTQ54_07535; succinate dehydrogenase subunit C: frdC (LTQ54_07540); succinate dehydrogenase subunit D: frdD (LTQ54_07545).
L-Threonine <=> Glycine. L-Threonine <=> Glycine + Acetaldehyde (R00751, EC 4.1.2.48). Catalysed by threonine aldolase: ltaE (LTQ54_20240).
L-Threonine <=> 2-Oxobutanoate. L-Threonine <=> 2-Oxobutanoate + Ammonia (R00996, EC 4.3.1.19). Catalysed by threonine dehydratase: ilvA.
Fe-coproporphyrin III <=> Coproporphyrin III. Fe-coproporphyrin III + 2 H+ <=> Coproporphyrin III + Fe2+ (R11329, EC 4.99.1.9). Catalysed by protoporphyrin/coproporphyrin ferrochelatase: hemH.
Aminofructose 6-phosphate <=> Iminoerythrose 4-phosphate. Aminofructose 6-phosphate + D-Ribose 5-phosphate <=> Iminoerythrose 4-phosphate + Sedoheptulose 7-phosphate (R06590, EC 2.2.1.1). Catalysed by transketolase: tkt.
AMP <=> ADP. ATP + AMP <=> 2 ADP (R00127, EC 2.7.4.3). Catalysed by adenylate kinase: LTQ54_03875, adk (LTQ54_12955).
IMP <=> 1-(5'-Phosphoribosyl)-5-formamido-4-imidazolecarboxamide. IMP + H2O <=> 1-(5'-Phosphoribosyl)-5-formamido-4-imidazolecarboxamide (R01127, EC 3.5.4.10). Catalysed by phosphoribosylaminoimidazolecarboxamide formyltransferase / IMP cyclohydrolase: purH (LTQ54_09685).
IMP <=> Xanthosine 5'-phosphate. IMP + NAD+ + H2O <=> Xanthosine 5'-phosphate + NADH + H+ (R01130, EC 1.1.1.205). Catalysed by IMP dehydrogenase: guaB (LTQ54_05640).
Xanthosine 5'-phosphate <=> Xanthine. Xanthosine 5'-phosphate + Diphosphate <=> Xanthine + 5-Phospho-alpha-D-ribose 1-diphosphate (R02142, EC 2.4.2.22, 2.4.2.8). Catalysed by hypoxanthine phosphoribosyltransferase: hpt (LTQ54_11495); xanthine phosphoribosyltransferase: tet(34) (LTQ54_12215).
Xanthosine 5'-phosphate <=> Xanthosine. Xanthosine 5'-phosphate + H2O <=> Xanthosine + Orthophosphate (R02719, EC 3.1.3.5). Catalysed by 5'-nucleotidase: LTQ54_21050; 5'/3'-nucleotidase: surE (LTQ54_11245); 5'-nucleotidase / UDP-sugar diphosphatase: ushA (LTQ54_05000), ushA (LTQ54_05450).
Xanthosine <=> Xanthine. Xanthosine + Orthophosphate <=> Xanthine + alpha-D-Ribose 1-phosphate (R02297, EC 2.4.2.1). Catalysed by purine-nucleoside phosphorylase: deoD (LTQ54_04230), deoD (LTQ54_11880), deoD (LTQ54_23430); purine/pyrimidine-nucleoside phosphorylase: LTQ54_17355.
L-Asparagine <=> L-Aspartate. L-Asparagine + H2O <=> L-Aspartate + Ammonia (R00485, EC 3.5.1.1). Catalysed by L-asparaginase: ansA (LTQ54_13445); L-asparaginase / beta-aspartyl-peptidase: LTQ54_10195.
Sulfate <=> Adenylyl sulfate. ATP + Sulfate <=> Diphosphate + Adenylyl sulfate (R00529, EC 2.7.7.4). Catalysed by sulfate adenylyltransferase subunit 1: cysN (LTQ54_10470); sulfate adenylyltransferase subunit 2: cysD (LTQ54_10465).
L-Asparagine <=> L-Aspartate. ATP + L-Aspartate + L-Glutamine + H2O <=> AMP + Diphosphate + L-Asparagine + L-Glutamate (R00578, EC 6.3.5.4). Catalysed by asparagine synthase (glutamine-hydrolysing): asnB (LTQ54_12975).
N-Acetylornithine <=> L-Ornithine. N-Acetylornithine + H2O <=> Acetate + L-Ornithine (R00669, EC 3.5.1.16). Catalysed by acetylornithine deacetylase: argE (LTQ54_09980).
Ethanol <=> Acetaldehyde. Ethanol + NAD+ <=> Acetaldehyde + NADH + H+ (R00754, EC 1.1.1.1). Catalysed by S-(hydroxymethyl)glutathione dehydrogenase / alcohol dehydrogenase: LTQ54_17995; acetaldehyde dehydrogenase / alcohol dehydrogenase: adhE (LTQ54_13570); alcohol dehydrogenase: yiaY (LTQ54_22255), LTQ54_23185.
5-Phosphoribosylamine <=> 5-Phospho-alpha-D-ribose 1-diphosphate. 5-Phosphoribosylamine + Diphosphate + L-Glutamate <=> L-Glutamine + 5-Phospho-alpha-D-ribose 1-diphosphate + H2O (R01072, EC 2.4.2.14). Catalysed by amidophosphoribosyltransferase: purF (LTQ54_13330).
L-Leucine <=> 4-Methyl-2-oxopentanoate. L-Leucine + 2-Oxoglutarate <=> 4-Methyl-2-oxopentanoate + L-Glutamate (R01090, EC 2.6.1.42). Catalysed by branched-chain amino acid aminotransferase: LTQ54_08685.
Butanoyl-CoA <=> Crotonoyl-CoA. Butanoyl-CoA + NAD+ <=> Crotonoyl-CoA + NADH + H+ (R01171, EC 1.3.1.44). Catalysed by enoyl-[acyl-carrier protein] reductase / trans-2-enoyl-CoA reductase (NAD+): LTQ54_02590, LTQ54_20870.
alpha-D-Glucose <=> beta-D-Glucose (R01602, EC 5.1.3.3). Catalysed by aldose 1-epimerase: galM (LTQ54_12160), LTQ54_17545.
Apo-[acyl-carrier protein] <=> Acyl-carrier protein. CoA + Apo-[acyl-carrier protein] <=> Adenosine 3',5'-bisphosphate + Acyl-carrier protein (R01625, EC 2.7.8.7). Catalysed by holo-[acyl-carrier protein] synthase: acpS (LTQ54_11190); enterobactin synthetase component D / holo-[acyl-carrier protein] synthase: LTQ54_14470.
(S)-3-Hydroxybutanoyl-CoA <=> Acetoacetyl-CoA. (S)-3-Hydroxybutanoyl-CoA + NAD+ <=> Acetoacetyl-CoA + NADH + H+ (R01975, EC 1.1.1.35). Catalysed by 3-hydroxyacyl-CoA dehydrogenase / enoyl-CoA hydratase / 3-hydroxybutyryl-CoA epimerase: fadJ (LTQ54_04475); 3-hydroxyacyl-CoA dehydrogenase / enoyl-CoA hydratase / 3-hydroxybutyryl-CoA epimerase / enoyl-CoA isomerase: fadB (LTQ54_08905).
N-Acetylornithine <=> N-Acetyl-L-glutamate 5-semialdehyde. N-Acetylornithine + 2-Oxoglutarate <=> N-Acetyl-L-glutamate 5-semialdehyde + L-Glutamate (R02283, EC 2.6.1.11). Catalysed by acetylornithine/N-succinyldiaminopimelate aminotransferase: LTQ54_10125.
Prunasin <=> Mandelonitrile. Prunasin + H2O <=> Mandelonitrile + D-Glucose (R02558, EC 3.2.1.21). Catalysed by beta-glucosidase: LTQ54_17530.
Prunasin <=> Amygdalin. Prunasin + D-Glucose <=> Amygdalin + H2O (R02985, EC 3.2.1.21). Catalysed by beta-glucosidase: LTQ54_17530.
(S)-3-Hydroxybutanoyl-CoA <=> Crotonoyl-CoA. (S)-3-Hydroxybutanoyl-CoA <=> Crotonoyl-CoA + H2O (R03026, EC 4.2.1.17). Catalysed by 3-hydroxyacyl-CoA dehydrogenase / enoyl-CoA hydratase / 3-hydroxybutyryl-CoA epimerase: fadJ; 3-hydroxyacyl-CoA dehydrogenase / enoyl-CoA hydratase / 3-hydroxybutyryl-CoA epimerase / enoyl-CoA isomerase: fadB.
5-Phosphoribosylamine <=> 5'-Phosphoribosylglycinamide. ATP + 5-Phosphoribosylamine + Glycine <=> ADP + Orthophosphate + 5'-Phosphoribosylglycinamide (R04144, EC 6.3.4.13). Catalysed by phosphoribosylamine---glycine ligase: purD (LTQ54_09680).
5'-Phosphoribosylglycinamide <=> 5'-Phosphoribosyl-N-formylglycinamide. 10-Formyltetrahydrofolate + 5'-Phosphoribosylglycinamide <=> Tetrahydrofolate + 5'-Phosphoribosyl-N-formylglycinamide (R04325, EC 2.1.2.2). Catalysed by phosphoribosylglycinamide formyltransferase 1: purN (LTQ54_12695).
5'-Phosphoribosyl-N-formylglycinamide <=> 2-(Formamido)-N1-(5'-phosphoribosyl)acetamidine. ATP + 5'-Phosphoribosyl-N-formylglycinamide + L-Glutamine + H2O <=> ADP + Orthophosphate + 2-(Formamido)-N1-(5'-phosphoribosyl)acetamidine + L-Glutamate (R04463, EC 6.3.5.3). Catalysed by phosphoribosylformylglycinamidine synthase: purL (LTQ54_05465).
2-(Formamido)-N1-(5'-phosphoribosyl)acetamidine <=> Aminoimidazole ribotide. ATP + 2-(Formamido)-N1-(5'-phosphoribosyl)acetamidine <=> ADP + Orthophosphate + Aminoimidazole ribotide (R04208, EC 6.3.3.1). Catalysed by phosphoribosylformylglycinamidine cyclo-ligase: purM (LTQ54_12700).
Aminoimidazole ribotide <=> 5-Carboxyamino-1-(5-phospho-D-ribosyl)imidazole. ATP + Aminoimidazole ribotide + HCO3- <=> ADP + Orthophosphate + 5-Carboxyamino-1-(5-phospho-D-ribosyl)imidazole (R07404, EC 6.3.4.18). Catalysed by 5-(carboxyamino)imidazole ribonucleotide synthase: LTQ54_08575.
5-Carboxyamino-1-(5-phospho-D-ribosyl)imidazole <=> 1-(5-Phospho-D-ribosyl)-5-amino-4-imidazolecarboxylate (R07405, EC 5.4.99.18). Catalysed by 5-(carboxyamino)imidazole ribonucleotide mutase: purE (LTQ54_08570).
1-(5-Phospho-D-ribosyl)-5-amino-4-imidazolecarboxylate <=> 1-(5'-Phosphoribosyl)-5-amino-4-(N-succinocarboxamide)-imidazole. ATP + 1-(5-Phospho-D-ribosyl)-5-amino-4-imidazolecarboxylate + L-Aspartate <=> ADP + Orthophosphate + 1-(5'-Phosphoribosyl)-5-amino-4-(N-succinocarboxamide)-imidazole (R04591, EC 6.3.2.6). Catalysed by phosphoribosylaminoimidazole-succinocarboxamide synthase: LTQ54_15130.
1-(5'-Phosphoribosyl)-5-amino-4-(N-succinocarboxamide)-imidazole <=> 1-(5'-Phosphoribosyl)-5-amino-4-imidazolecarboxamide. 1-(5'-Phosphoribosyl)-5-amino-4-(N-succinocarboxamide)-imidazole <=> Fumarate + 1-(5'-Phosphoribosyl)-5-amino-4-imidazolecarboxamide (R04559, EC 4.3.2.2). Catalysed by adenylosuccinate lyase: purB (LTQ54_03330).
1-(5'-Phosphoribosyl)-5-amino-4-imidazolecarboxamide <=> 1-(5'-Phosphoribosyl)-5-formamido-4-imidazolecarboxamide. 10-Formyltetrahydrofolate + 1-(5'-Phosphoribosyl)-5-amino-4-imidazolecarboxamide <=> Tetrahydrofolate + 1-(5'-Phosphoribosyl)-5-formamido-4-imidazolecarboxamide (R04560, EC 2.1.2.3). Catalysed by phosphoribosylaminoimidazolecarboxamide formyltransferase / IMP cyclohydrolase: purH.
5'-Phosphoribosylglycinamide <=> 5'-Phosphoribosyl-N-formylglycinamide. Formate + ATP + 5'-Phosphoribosylglycinamide <=> ADP + Orthophosphate + 5'-Phosphoribosyl-N-formylglycinamide (R06974, EC 6.3.1.21). Catalysed by phosphoribosylglycinamide formyltransferase 2: purT (LTQ54_01805).
(2S,3S)-3-Hydroxy-2-methylbutanoyl-CoA <=> 2-Methylacetoacetyl-CoA. (2S,3S)-3-Hydroxy-2-methylbutanoyl-CoA + NAD+ <=> 2-Methylacetoacetyl-CoA + NADH + H+ (R04203, EC 1.1.1.35). Catalysed by 3-hydroxyacyl-CoA dehydrogenase / enoyl-CoA hydratase / 3-hydroxybutyryl-CoA epimerase: fadJ; 3-hydroxyacyl-CoA dehydrogenase / enoyl-CoA hydratase / 3-hydroxybutyryl-CoA epimerase / enoyl-CoA isomerase: fadB.
(2S,3S)-3-Hydroxy-2-methylbutanoyl-CoA <=> 2-Methylbut-2-enoyl-CoA. (2S,3S)-3-Hydroxy-2-methylbutanoyl-CoA <=> 2-Methylbut-2-enoyl-CoA + H2O (R04204, EC 4.2.1.17). Catalysed by 3-hydroxyacyl-CoA dehydrogenase / enoyl-CoA hydratase / 3-hydroxybutyryl-CoA epimerase: fadJ; 3-hydroxyacyl-CoA dehydrogenase / enoyl-CoA hydratase / 3-hydroxybutyryl-CoA epimerase / enoyl-CoA isomerase: fadB.
2-Octaprenyl-6-methoxy-1,4-benzoquinone <=> 2-Octaprenyl-3-methyl-6-methoxy-1,4-benzoquinone. 2-Octaprenyl-6-methoxy-1,4-benzoquinone + S-Adenosyl-L-methionine <=> 2-Octaprenyl-3-methyl-6-methoxy-1,4-benzoquinone + S-Adenosyl-L-homocysteine (R04990). Catalysed by demethylmenaquinone methyltransferase / 2-methoxy-6-polyprenyl-1,4-benzoquinol methylase: ubiE.
2-Octaprenyl-3-methyl-5-hydroxy-6-methoxy-1,4-benzoquinone <=> Ubiquinone-8. 2-Octaprenyl-3-methyl-5-hydroxy-6-methoxy-1,4-benzoquinone + S-Adenosyl-L-methionine <=> Ubiquinone-8 + S-Adenosyl-L-homocysteine (R05614, EC 2.1.1.64). Catalysed by 2-polyprenyl-6-hydroxyphenyl methylase / 3-demethylubiquinone-9 3-methyltransferase: ubiG.
Links Sinigrin and Sinigrin-6-phosphate. Sinigrin + Protein N(pi)-phospho-L-histidine <=> Sinigrin-6-phosphate + Protein histidine (R13791, EC 2.7.1.-). Catalysed by beta-glucoside PTS system EIICBA component: LTQ54_16220.
UDP-glucose <=> D-Glucose 1-phosphate. UTP + D-Glucose 1-phosphate <=> Diphosphate + UDP-glucose (R00289, EC 2.7.7.9). Catalysed by UTP--glucose-1-phosphate uridylyltransferase: galU (LTQ54_07105).
D-Fructose <=> D-Fructose 6-phosphate. ATP + D-Fructose <=> ADP + D-Fructose 6-phosphate (R00760, EC 2.7.1.4). Catalysed by fructokinase: LTQ54_17935.
Sucrose <=> D-Fructose. Sucrose + H2O <=> D-Fructose + D-Glucose (R00801, EC 3.2.1.20, 3.2.1.26). Catalysed by alpha-glucosidase: malZ (LTQ54_13760); beta-fructofuranosidase: LTQ54_17940.
Enzyme N6-(dihydrolipoyl)lysine + NAD+ <=> Enzyme N6-(lipoyl)lysine + NADH + H+ (R07618, EC 1.8.1.4). Catalysed by dihydrolipoyl dehydrogenase: LTQ54_10015, lpdA.
Sinigrin-6-phosphate + H2O <=> Allyl isothiocyanate + Sulfate + D-Glucose 6-phosphate (R13792, EC 3.2.1.86). Catalysed by 6-phospho-beta-glucosidase: LTQ54_23940.

Other genes on the map
glpE (LTQ54_09360): thiosulfate sulfurtransferase GlpE [K02439; EC 2.8.1.1]
plsX (LTQ54_13865): phosphate acyltransferase PlsX [K03621; EC 2.3.1.274]
LTQ54_11825: SCP2 domain-containing protein [K24843]

The pathway described above: Biosynthesis of secondary metabolites - Vibrio splendidus
KEGG pathway vsl01110

Modules complete in this genome
Valine/isoleucine biosynthesis, pyruvate => valine / 2-oxobutanoate => isoleucine (M00019)
Cysteine biosynthesis, serine => cysteine (M00021)
Shikimate pathway, phosphoenolpyruvate + erythrose-4P => chorismate (M00022)
Tryptophan biosynthesis, chorismate => tryptophan (M00023)
Phenylalanine biosynthesis, chorismate => phenylpyruvate => phenylalanine (M00024)
Riboflavin biosynthesis, plants and bacteria, GTP => riboflavin/FMN/FAD (M00125)
Histidine biosynthesis, PRPP => histidine (M00026)
Glyoxylate cycle (M00012)
Menaquinone biosynthesis, chorismate (+ polyprenyl-PP) => menaquinol (M00116)
Ubiquinone biosynthesis, prokaryotes, chorismate (+ polyprenyl-PP) => ubiquinol (M00117)
Threonine biosynthesis, aspartate => homoserine => threonine (M00018)
Heme biosynthesis, plants and bacteria, glutamate => heme (M00121)
Leucine biosynthesis, 2-oxoisovalerate => 2-oxoisocaproate (M00432)
dTDP-L-Rha biosynthesis, Glc-1P => dTDP-L-Rha (M00793)
Ubiquinone biosynthesis, O2-independent, prokaryotes, chorismate (+ polyprenyl-PP) => ubiquinol (M00989)

Related pathways
Glycolysis / Gluconeogenesis; Citrate cycle (TCA cycle); Pentose phosphate pathway; Ascorbate and aldarate metabolism; Mycolic acid biosynthesis; Ubiquinone and other terpenoid-quinone biosynthesis; Arginine biosynthesis; Purine metabolism; Alanine, aspartate and glutamate metabolism; Glycine, serine and threonine metabolism; Monobactam biosynthesis; Cysteine and methionine metabolism; Valine, leucine and isoleucine degradation; Valine, leucine and isoleucine biosynthesis; Lysine biosynthesis; Carbapenem biosynthesis; Histidine metabolism; Tryptophan metabolism; Phenylalanine, tyrosine and tryptophan biosynthesis; Novobiocin biosynthesis; Phosphonate and phosphinate metabolism; Cyanoamino acid metabolism; Starch and sucrose metabolism; Streptomycin biosynthesis; Polyketide sugar unit biosynthesis; Acarbose and validamycin biosynthesis; Glycerolipid metabolism; Glycerophospholipid metabolism; alpha-Linolenic acid metabolism; Glyoxylate and dicarboxylate metabolism; Butanoate metabolism; Riboflavin metabolism; Pantothenate and CoA biosynthesis; Porphyrin metabolism; Terpenoid backbone biosynthesis; Biosynthesis of various plant secondary metabolites; Biosynthesis of siderophore group nonribosomal peptides
